Cardiolipin Biosynthesis CL(20:4(5Z,8Z,11Z,14Z)/14:0/22:5(4Z,7Z,10Z,13Z,16Z)/20:5(5Z,8Z,11Z,14Z,17Z)) (SMP0672575)

Organism: Rattus norvegicus
Category: Metabolite Pathway / Metabolic

Description
Cardiolipin (CL) is an important component of the inner mitochondrial membrane where it constitutes about 20% of the total lipid composition. It is essential for the optimal function of numerous enzymes that are involved in mitochondrial energy metabolism (Wikipedia). Cardiolipin biosynthesis occurs mainly in the mitochondria, but there also exists an alternative synthesis route for CDP-diacylglycerol that takes place in the endoplasmic reticulum. This second route may supplement this pathway. All membrane-localized enzymes are coloured dark green in the image. First, dihydroxyacetone phosphate (or glycerone phosphate) from glycolysis is used by the cytosolic enzyme glycerol-3-phosphate dehydrogenase [NAD(+)] to synthesize sn-glycerol 3-phosphate. Second, the mitochondrial outer membrane enzyme glycerol-3-phosphate acyltransferase esterifies an acyl-group to the sn-1 position of sn-glycerol 3-phosphate to form 1-acyl-sn-glycerol 3-phosphate (lysophosphatidic acid or LPA). Third, the enzyme 1-acyl-sn-glycerol-3-phosphate acyltransferase converts LPA into phosphatidic acid (PA or 1,2-diacyl-sn-glycerol 3-phosphate) by esterifying an acyl-group to the sn-2 position of the glycerol backbone. PA is then transferred to the inner mitochondrial membrane to continue cardiolipin synthesis. Fourth, magnesium-dependent phosphatidate cytidylyltransferase catalyzes the conversion of PA into CDP-diacylglycerol. Fifth, CDP-diacylglycerol--glycerol-3-phosphate 3-phosphatidyltransferase synthesizes phosphatidylglycerophosphate (PGP). Sixth, phosphatidylglycerophosphatase and protein-tyrosine phosphatase dephosphorylates PGP to form phosphatidylglycerol (PG). Last, cardiolipin synthase catalyzes the synthesis of cardiolipin by transferring a phosphatidyl group from a second CDP-diacylglycerol to PG. It requires a divalent metal cation cofactor.

References
PMID 15057822, PMID 22673903, PMID 15489334, PMID 15632090